Tyrosine, Tryptophan, and Phenylalanine Metabolism in an organism or community that the file does not name
Subsystem of ModelinRefCondition_pre4 (SystemsBioinformatics/cbmpy), a genome-scale metabolic model of an organism or community that the file does not name. It holds 19 reactions.
The model file names no subsystems; reactions are grouped by the subsystem or pathway that their identifiers have in BiGG, VMH, KEGG or MetaCyc, so a group may be only a fragment of its pathway.

1. tyrosine transaminase (TYRTA), EC 2.6.1.1, 2.6.1.5, 2.6.1.57
   2-Oxoglutarate + L-Tyrosine ⇌ 3-(4-Hydroxyphenyl)pyruvate + L-Glutamate  (cytosol)

2. phenylalanine transaminase (PHETA1), EC 2.6.1.1, 2.6.1.5, 2.6.1.57
   2-Oxoglutarate + L-Phenylalanine ⇌ L-Glutamate + Phenylpyruvate  (cytosol)

3. shikimate kinase (SHKK), EC 2.7.1.71
   ATP + Shikimate → ADP + H+ + Shikimate 5-phosphate  (cytosol)

4. chorismate synthase (CHORS), EC 4.2.3.5
   5-O-(1-Carboxyvinyl)-3-phosphoshikimate → Phosphate + chorismate  (cytosol)

5. anthranilate synthase (ANS), EC 4.1.3.27
   L-Glutamine + chorismate → H+ + L-Glutamate + Pyruvate + Anthranilate  (cytosol)

6. anthranilate phosphoribosyltransferase (ANPRT), EC 2.4.2.18
   5-Phospho-alpha-D-ribose 1-diphosphate + Anthranilate → Diphosphate + N-(5-Phospho-D-ribosyl)anthranilate  (cytosol)

7. phosphoribosylanthranilate isomerase (irreversible) (PRAIi), EC 5.3.1.24
   N-(5-Phospho-D-ribosyl)anthranilate → 1-(2-Carboxyphenylamino)-1-deoxy-D-ribulose 5-phosphate  (cytosol)

8. indole-3-glycerol-phosphate synthase (IGPS), EC 4.1.1.48
   H+ + 1-(2-Carboxyphenylamino)-1-deoxy-D-ribulose 5-phosphate → CO2 + H2O + C'-(3-Indolyl)-glycerol 3-phosphate  (cytosol)

9. Tryptophan synthase (indoleglycerol phosphate) (TRPS3), EC 4.1.2.8, 4.2.1.20
   C'-(3-Indolyl)-glycerol 3-phosphate → Glyceraldehyde 3-phosphate + Indole  (cytosol)

10. Tryptophan synthase (indole) (TRPS2), EC 4.2.1.122, 4.2.1.20
   Indole + L-Serine ⇌ L-Tryptophan + H2O  (cytosol)

11. tryptophan synthase (indoleglycerol phosphate) (TRPS1), EC 4.2.1.20
   L-Serine + C'-(3-Indolyl)-glycerol 3-phosphate → H2O + Glyceraldehyde 3-phosphate + L-Tryptophan  (cytosol)

12. chorismate mutase (CHORM), EC 5.4.99.5
   chorismate → Prephenate  (cytosol)

13. prephenate dehydratase (PPNDH), EC 4.2.1.51, 4.2.1.91
   H+ + Prephenate → CO2 + H2O + Phenylpyruvate  (cytosol)

14. prephenate dehydrogenase (PPND), EC 1.3.1.12
   NAD+ + Prephenate → NADH + 3-(4-Hydroxyphenyl)pyruvate + CO2  (cytosol)

15. amidase (AMID3), EC 3.5.1.4
   H2O + Indole-3-acetamide → Ammonium + Indole-3-acetate  (cytosol)

16. amidase (AMID2), EC 3.5.1.11, 3.5.1.4
   H2O + 2-Phenylacetamide → Ammonium + Phenylacetic acid  (cytosol)

17. 3-deoxy-D-arabino-heptulosonate 7-phosphate synthetase (DDPA), EC 2.5.1.54
   H2O + D-Erythrose 4-phosphate + Phosphoenolpyruvate → Phosphate + 2-Dehydro-3-deoxy-D-arabino-heptonate 7-phosphate  (cytosol)

18. 3-dehydroquinate synthase (DHQS), EC 4.2.3.4
   2-Dehydro-3-deoxy-D-arabino-heptonate 7-phosphate → Phosphate + 3-Dehydroquinate  (cytosol)

19. 3-dehydroquinate dehydratase, irreversible (DHQTi), EC 4.2.1.10
   3-Dehydroquinate → H2O + 3-Dehydroshikimate  (cytosol)